Phenylalanine metabolism in an organism or community that the file does not name
Subsystem of Automatically generated from KEGG database (eljungqvist/eciGEL), a genome-scale metabolic model of an organism or community that the file does not name. It holds 14 reactions and 19 genes.

- NAD+ + CoA + Acetaldehyde <-> NADH + Acetyl-CoA + H+ in the cytosol. acetaldehyde:NAD+ oxidoreductase (CoA-acetylating) (EC 1.2.1.10), encoded by IB49_02205. Included by getKEGGModelForOrganism (using HMMs)
- Acetyl-CoA + Succinyl-CoA <-> CoA + 3-Oxoadipyl-CoA in the cytosol. succinyl-CoA:acetyl-CoA C-acyltransferase; (EC 2.3.1.16, 2.3.1.174), encoded by IB49_01860 or IB49_07135 or IB49_00260 or IB49_05740. Included by getKEGGModelForOrganism (using HMMs)
- NAD+ + (3S)-3-Hydroxyadipyl-CoA <-> NADH + H+ + 3-Oxoadipyl-CoA in the cytosol. (S)-3-hydroxyacyl-CoA:NAD+ oxidoreductase (EC 1.1.1.35, 1.1.1.157), encoded by IB49_09530 or IB49_12160. Included by getKEGGModelForOrganism (using HMMs)
- H2O + NAD+ + L-Phenylalanine -> NADH + Ammonia + 2 H+ + Phenylpyruvate in the cytosol. L-phenylalanine:NAD+ oxidoreductase (deaminating) (EC 1.4.1.20), encoded by IB49_03695. Included by getKEGGModelForOrganism (using HMMs)
- 2-Oxoglutarate + L-Phenylalanine <-> L-Glutamate + Phenylpyruvate in the cytosol. L-Phenylalanine:2-oxoglutarate aminotransferase (EC 2.6.1.1, 2.6.1.5, 2.6.1.9, 2.6.1.57), encoded by IB49_02630 or IB49_06635 or IB49_03080. Included by getKEGGModelForOrganism (using HMMs)
- 2-Oxoglutarate + D-Phenylalanine <-> Phenylpyruvate + D-Glutamate in the cytosol. D-Phenylalanine:2-oxoglutarate aminotransferase (EC 2.6.1.21), encoded by IB49_05190. Included by getKEGGModelForOrganism (using HMMs)
- H2O + D-Phenylalanine + Quinone -> Ammonia + H+ + Phenylpyruvate + Hydroquinone (C15603) in the cytosol. D-phenylalanine:quinone oxidoreductase (deaminating) (EC 1.4.5.1), encoded by IB49_17395. Included by getKEGGModelForOrganism (using HMMs)
- H2O + Hippurate <-> Glycine + Benzoate in the cytosol. N-Benzoylglycine amidohydrolase (EC 3.5.1.32), encoded by IB49_08765. Included by getKEGGModelForOrganism (using HMMs)
- H2O + NAD+ + Phenylacetaldehyde -> NADH + 2 H+ + Phenylacetic acid in the cytosol. Phenylacetaldehyde:NAD+ oxidoreductase (EC 1.2.1.5, 1.2.1.39), encoded by IB49_05715. Included by getKEGGModelForOrganism (using HMMs)
- H2O + NADP+ + Phenylacetaldehyde -> NADPH + 2 H+ + Phenylacetic acid in the cytosol. Aldehyde:NADP+ oxidoreductase (EC 1.2.1.5), encoded by IB49_05715. Included by getKEGGModelForOrganism (using HMMs)
- H2O + 2-Phenylacetamide -> Ammonia + H+ + Phenylacetic acid in the cytosol. 2-phenylacetamide amidohydrolase (EC 3.5.1.4), encoded by IB49_11830 or IB49_03125. Included by getKEGGModelForOrganism (using HMMs)
- 2-(1,2-Epoxy-1,2-dihydrophenyl)acetyl-CoA <-> 2-Oxepin-2(3H)-ylideneacetyl-CoA in the cytosol. 2-(1,2-epoxy-1,2-dihydrophenyl)acetyl-CoA isomerase (EC 5.3.3.18), encoded by IB49_00345. Included by getKEGGModelForOrganism (using HMMs)
- CoA + 3-Oxo-5,6-dehydrosuberyl-CoA -> Acetyl-CoA + 5-Carboxy-2-pentenoyl-CoA in the cytosol. 2,3-didehydroadipoyl-CoA:acetyl-CoA C-didehydroadipoyltransferase (double bond migration) (EC 2.3.1.223), encoded by IB49_00260 or IB49_00345. Included by getKEGGModelForOrganism (using HMMs)
- H2O + 5-Carboxy-2-pentenoyl-CoA <-> (3S)-3-Hydroxyadipyl-CoA in the cytosol. (3S)-3-hydroxyacyl-CoA hydro-lyase (EC 4.2.1.17), encoded by IB49_09530 or IB49_05315. Included by getKEGGModelForOrganism (using HMMs)

Genes: IB49_02205, IB49_03695, IB49_02630, IB49_06635, IB49_03080, IB49_01860, IB49_07135, IB49_00260, IB49_05740, IB49_17395, IB49_08765, IB49_05190, IB49_05715, IB49_11830, IB49_03125, IB49_09530, IB49_12160, IB49_05315, IB49_00345